A KEGG organism pathway
Organism: Thiorhodovibrio litoralis (Prokaryotes > Bacteria > other Gammaproteobacteria > Thiorhodovibrio) (part 1 of 2)
Derived from the reference map by orthology, which does not show that the pathway is active here.

Reaction sequence 1 (genes listed for only part of it)
(1) CO2 + D-Ribulose 1,5-bisphosphate <=> 3-Phospho-D-glycerate. D-Ribulose 1,5-bisphosphate + CO2 + H2O <=> 2 3-Phospho-D-glycerate (R00024, EC 4.1.1.39). Catalysed by ribulose-bisphosphate carboxylase large chain: cbbM (Thiosp_00041), rlp2 (Thiosp_00266), cbbL2 (Thiosp_03020); ribulose-bisphosphate carboxylase small chain: cbbS (Thiosp_03019).
(2) 3-Phospho-D-glycerate <=> 3-Phospho-D-glyceroyl phosphate. ATP + 3-Phospho-D-glycerate <=> ADP + 3-Phospho-D-glyceroyl phosphate (R01512, EC 2.7.2.3). Catalysed by phosphoglycerate kinase: pgk (Thiosp_00932).
(3) 3-Phospho-D-glyceroyl phosphate <=> D-Glyceraldehyde 3-phosphate. D-Glyceraldehyde 3-phosphate + Orthophosphate + NAD+ <=> 3-Phospho-D-glyceroyl phosphate + NADH + H+ (R01061, EC 1.2.1.12). Catalysed by glyceraldehyde 3-phosphate dehydrogenase (phosphorylating): gapA (Thiosp_00931).
(4) D-Glyceraldehyde 3-phosphate <=> Glycerone phosphate (R01015, EC 5.3.1.1). Catalysed by triosephosphate isomerase (TIM): tpiA (Thiosp_03325).
(5) D-Glyceraldehyde 3-phosphate + Glycerone phosphate <=> D-Fructose 1,6-bisphosphate. D-Fructose 1,6-bisphosphate <=> Glycerone phosphate + D-Glyceraldehyde 3-phosphate (R01068, EC 4.1.2.13). Catalysed by fructose-bisphosphate aldolase, class II: fda (Thiosp_00934).
(6) D-Fructose 1,6-bisphosphate <=> D-Fructose 6-phosphate. D-Fructose 1,6-bisphosphate + H2O <=> D-Fructose 6-phosphate + Orthophosphate (R00762, EC 3.1.3.11). Catalysed by fructose-1,6-bisphosphatase I: fbp (Thiosp_01574).
(7) D-Fructose 6-phosphate + D-Glyceraldehyde 3-phosphate <=> D-Erythrose 4-phosphate + D-Xylulose 5-phosphate (R01067, EC 2.2.1.1). Catalysed by transketolase: tktA_1 (Thiosp_00930), tktA_2 (Thiosp_03193).
(8) D-Erythrose 4-phosphate + Glycerone phosphate <=> Sedoheptulose 1,7-bisphosphate. Sedoheptulose 1,7-bisphosphate <=> Glycerone phosphate + D-Erythrose 4-phosphate (R01829, EC 4.1.2.13). Catalysed by fructose-bisphosphate aldolase, class II: fda.
(9) From the product of step 7: D-Erythrose 4-phosphate + D-Fructose 6-phosphate <=> Sedoheptulose 7-phosphate + D-Glyceraldehyde 3-phosphate. Sedoheptulose 7-phosphate + D-Glyceraldehyde 3-phosphate <=> D-Erythrose 4-phosphate + D-Fructose 6-phosphate (R08575, EC 2.2.1.2). Catalysed by transaldolase: talA (Thiosp_02599).
(10) From the product of step 8: Sedoheptulose 1,7-bisphosphate <=> Sedoheptulose 7-phosphate. Reaction R01845. No gene is listed for this step.
(11) Sedoheptulose 7-phosphate + D-Glyceraldehyde 3-phosphate <=> D-Ribose 5-phosphate + D-Xylulose 5-phosphate (R01641, EC 2.2.1.1). Catalysed by transketolase: tktA_1, tktA_2.
(12) D-Ribose 5-phosphate <=> D-Ribulose 5-phosphate (R01056, EC 5.3.1.6). Catalysed by ribose 5-phosphate isomerase A: rpiA (Thiosp_00410).
(13) From the product of step 11: D-Xylulose 5-phosphate <=> D-Ribulose 5-phosphate. D-Ribulose 5-phosphate <=> D-Xylulose 5-phosphate (R01529, EC 5.1.3.1). Catalysed by ribulose-phosphate 3-epimerase: rpe (Thiosp_03736).
(14) D-Ribulose 5-phosphate <=> D-Ribulose 1,5-bisphosphate. ATP + D-Ribulose 5-phosphate <=> ADP + D-Ribulose 1,5-bisphosphate (R01523, EC 2.7.1.19). Catalysed by phosphoribulokinase: cfxP (Thiosp_00011).

Reaction sequence 2
(1) beta-D-Glucose 6-phosphate <=> D-Glucono-1,5-lactone 6-phosphate. beta-D-Glucose 6-phosphate + NADP+ <=> D-Glucono-1,5-lactone 6-phosphate + NADPH + H+ (R02736, EC 1.1.1.363, 1.1.1.49). Catalysed by glucose-6-phosphate 1-dehydrogenase: zwf_1 (Thiosp_01635), zwf_2 (Thiosp_04368). Alternatively: beta-D-Glucose 6-phosphate + NAD+ <=> D-Glucono-1,5-lactone 6-phosphate + NADH + H+ (R10907, EC 1.1.1.363). Catalysed by glucose-6-phosphate 1-dehydrogenase: zwf_1, zwf_2.
(2) D-Glucono-1,5-lactone 6-phosphate <=> 6-Phospho-D-gluconate. D-Glucono-1,5-lactone 6-phosphate + H2O <=> 6-Phospho-D-gluconate (R02035, EC 3.1.1.31). Catalysed by 6-phosphogluconolactonase: pgl (Thiosp_01070).
(3) 6-Phospho-D-gluconate <=> D-Ribulose 5-phosphate. 6-Phospho-D-gluconate + NADP+ <=> D-Ribulose 5-phosphate + CO2 + NADPH + H+ (R01528, EC 1.1.1.44). Catalysed by 6-phosphogluconate dehydrogenase: gndA_1 (Thiosp_01638), gndA_2 (Thiosp_03210). Alternatively: 6-Phospho-D-gluconate + NAD+ <=> D-Ribulose 5-phosphate + CO2 + NADH + H+ (R10221, EC 1.1.1.343). Catalysed by 6-phosphogluconate dehydrogenase: gndA_1, gndA_2.
(4) D-Ribulose 5-phosphate <=> D-Xylulose 5-phosphate. Reaction R01529 (rpe), as in step 13 of reaction sequence 1.
(5) From the product of step 3: D-Ribulose 5-phosphate <=> D-Ribose 5-phosphate. Reaction R01056 (rpiA), as in step 12 of reaction sequence 1.
(6) D-Ribose 5-phosphate + D-Xylulose 5-phosphate <=> Sedoheptulose 7-phosphate + D-Glyceraldehyde 3-phosphate. Reaction R01641 (tktA_1, tktA_2), as in step 11 of reaction sequence 1.
(7) Sedoheptulose 7-phosphate + D-Glyceraldehyde 3-phosphate <=> D-Erythrose 4-phosphate + D-Fructose 6-phosphate. Reaction R08575 (talA), as in step 9 of reaction sequence 1.
(8) D-Erythrose 4-phosphate + D-Xylulose 5-phosphate <=> D-Fructose 6-phosphate + D-Glyceraldehyde 3-phosphate. Reaction R01067 (tktA_1, tktA_2), as in step 7 of reaction sequence 1.
(9) D-Fructose 6-phosphate <=> alpha-D-Glucose 6-phosphate. alpha-D-Glucose 6-phosphate <=> D-Fructose 6-phosphate (R13199, EC 5.3.1.9). Catalysed by glucose-6-phosphate isomerase: pgi (Thiosp_04369).
(10) alpha-D-Glucose 6-phosphate <=> beta-D-Glucose 6-phosphate (R02739, EC 5.3.1.9). Catalysed by glucose-6-phosphate isomerase: pgi.

Reaction sequence 3
(1) Sulfate <=> Adenylyl sulfate. ATP + Sulfate <=> Diphosphate + Adenylyl sulfate (R00529, EC 2.7.7.4). Catalysed by sulfate adenylyltransferase: sat (Thiosp_01611).
(2) Adenylyl sulfate <=> Sulfite. AMP + Sulfite + FAD <=> Adenylyl sulfate + FADH2 (R08553, EC 1.8.99.2). Catalysed by adenylylsulfate reductase, subunit A: aprA (Thiosp_01614); adenylylsulfate reductase, subunit B: aprB (Thiosp_01613).
(3) Sulfite <=> Protein-trisulfide. Protein-trisulfide + NAD+ + 3 H2O <=> Protein dithiol + Sulfite + NADH + H+ (R00861, EC 1.8.1.22). Catalysed by dissimilatory sulfite reductase alpha subunit: dsrA (Thiosp_04058); dissimilatory sulfite reductase beta subunit: dsrB (Thiosp_04057); dissimilatory sulfite reductase flavoprotein subunit: dsrK (Thiosp_04050).
(4) Protein-trisulfide <=> Hydrogen sulfide. Hydrogen sulfide + Protein dithiol + 2 p-Benzoquinone <=> Protein-trisulfide + 2 Hydroquinone (R13227, EC 1.8.5.10). Catalysed by [DsrC]-trisulfide reductase subunit M: narI (Thiosp_04052); [DsrC]-trisulfide reductase subunit K: dsrM (Thiosp_04051); [DsrC]-trisulfide reductase subunit O: dsrJ (Thiosp_04048); [DsrC]-trisulfide reductase subunit P: dsrO (Thiosp_04047).

Reaction sequence 4
(1) Acetyl-CoA <=> Acetyl phosphate. Acetyl-CoA + Orthophosphate <=> CoA + Acetyl phosphate (R00230, EC 2.3.1.8). Catalysed by phosphate acetyltransferase: pta (Thiosp_03553).
(2) Acetyl phosphate <=> Acetate. ATP + Acetate <=> ADP + Acetyl phosphate (R00315, EC 2.7.2.1). Catalysed by acetate kinase: ackA (Thiosp_03554).

Reaction sequence 5
(1) (S)-Malate <=> Pyruvate + CO2. (S)-Malate + NADP+ <=> Pyruvate + CO2 + NADPH + H+ (R00216, EC 1.1.1.40). Catalysed by malate dehydrogenase (oxaloacetate-decarboxylating)(NADP+): maeB (Thiosp_00363), maeA (Thiosp_02147).
(2) Pyruvate <=> Phosphoenolpyruvate. ATP + Pyruvate + Orthophosphate <=> AMP + Phosphoenolpyruvate + Diphosphate (R00206, EC 2.7.9.1). Catalysed by pyruvate, orthophosphate dikinase: ppdK (Thiosp_03286).

Reaction sequence 6 (genes listed for only part of it)
(1) Acetyl-CoA <=> Pyruvate. 2 Reduced ferredoxin + Acetyl-CoA + CO2 + 2 H+ <=> 2 Oxidized ferredoxin + Pyruvate + CoA (R01196, EC 1.2.7.1, 1.2.7.11). Catalysed by 2-oxoglutarate/2-oxoacid ferredoxin oxidoreductase subunit alpha: korA (Thiosp_00509); 2-oxoglutarate/2-oxoacid ferredoxin oxidoreductase subunit beta: korB (Thiosp_00510); pyruvate-ferredoxin/flavodoxin oxidoreductase: nifJ (Thiosp_01649). Alternatively: Pyruvate + CoA + Oxidized flavodoxin <=> Acetyl-CoA + CO2 + Reduced flavodoxin (R10866, EC 1.2.8.1). Catalysed by pyruvate-ferredoxin/flavodoxin oxidoreductase: nifJ.
(2) Pyruvate <=> Phosphoenolpyruvate. ATP + Pyruvate + H2O <=> AMP + Phosphoenolpyruvate + Orthophosphate (R00199, EC 2.7.9.2). Catalysed by pyruvate, water dikinase: ppsA (Thiosp_04666). Alternatively: Reaction R00206 (ppdK), as in step 2 of reaction sequence 5.
(3) Phosphoenolpyruvate <=> Oxaloacetate. Orthophosphate + Oxaloacetate <=> H2O + Phosphoenolpyruvate + CO2 (R00345, EC 4.1.1.31). Catalysed by phosphoenolpyruvate carboxylase: ppc_2 (Thiosp_01620).
(4) Oxaloacetate <=> (S)-Malate. Reaction R00342. No gene is listed for this step.
(5) (S)-Malate <=> Fumarate. (S)-Malate <=> Fumarate + H2O (R01082, EC 4.2.1.2). Catalysed by fumarate hydratase, class I: fumB (Thiosp_02230); fumarate hydratase, class II: fumC (Thiosp_02146).
(6) Fumarate <=> Succinate. Quinone + Succinate <=> Hydroquinone + Fumarate (R02164, EC 1.3.5.1). Catalysed by succinate dehydrogenase flavoprotein subunit: frdA (Thiosp_02571), sdhA (Thiosp_03028); succinate dehydrogenase iron-sulfur subunit: frdB (Thiosp_02570), sdhB (Thiosp_03029); succinate dehydrogenase cytochrome b subunit: sdhC_1 (Thiosp_02572), sdhC_2 (Thiosp_03026); succinate dehydrogenase membrane anchor subunit: sdhD (Thiosp_03027).
(7) Succinate <=> Succinyl-CoA. ATP + Succinate + CoA <=> ADP + Orthophosphate + Succinyl-CoA (R00405, EC 6.2.1.5). Catalysed by succinyl-CoA synthetase alpha subunit: sucD (Thiosp_00129); succinyl-CoA synthetase beta subunit: sucC (Thiosp_00130).
(8) Succinyl-CoA <=> 2-Oxoglutarate. 2 Reduced ferredoxin + Succinyl-CoA + CO2 + 2 H+ <=> 2 Oxidized ferredoxin + 2-Oxoglutarate + CoA (R01197, EC 1.2.7.11, 1.2.7.3). Catalysed by 2-oxoglutarate/2-oxoacid ferredoxin oxidoreductase subunit alpha: korA; 2-oxoglutarate/2-oxoacid ferredoxin oxidoreductase subunit beta: korB.
(9) 2-Oxoglutarate <=> Isocitrate. Isocitrate + NADP+ <=> 2-Oxoglutarate + CO2 + NADPH + H+ (R00267, EC 1.1.1.42). Catalysed by isocitrate dehydrogenase: icd (Thiosp_03395).
(10) Isocitrate <=> cis-Aconitate. Isocitrate <=> cis-Aconitate + H2O (R01900, EC 4.2.1.3). Catalysed by aconitate hydratase A / 2-methylisocitrate dehydratase: acnA (Thiosp_01407).
(11) cis-Aconitate <=> Citrate. Citrate <=> cis-Aconitate + H2O (R01325, EC 4.2.1.3). Catalysed by aconitate hydratase A / 2-methylisocitrate dehydratase: acnA.
(12) Citrate <=> (3S)-Citryl-CoA. Reaction R01322. No gene is listed for this step.
(13) (3S)-Citryl-CoA <=> Oxaloacetate + Acetyl-CoA. Reaction R00354. No gene is listed for this step.

Reaction sequence 7 (genes listed for only part of it)
(1) Thiosulfate <=> Tetrathionate. 2 Thiosulfate + Decylubiquinone <=> Tetrathionate + Decylubiquinol (R07177, EC 1.8.5.2). Catalysed by thiosulfate dehydrogenase (quinone): Thiosp_00965. Alternatively: 2 Thiosulfate + 2 Ferricytochrome c <=> Tetrathionate + 2 Ferrocytochrome c (R00029, EC 1.8.2.2). Catalysed by thiosulfate dehydrogenase: Thiosp_01453.
(2) Tetrathionate <=> Sulfur + Thiosulfate + Sulfate. Reaction R13400. No gene is listed for this step.

Further reactions
  Acetyl-CoA <=> Malonyl-CoA. ATP + Acetyl-CoA + HCO3- <=> ADP + Orthophosphate + Malonyl-CoA (R00742, EC 6.4.1.2). Catalysed by acetyl-CoA carboxylase, biotin carboxylase subunit: accC (Thiosp_01172); acetyl-CoA carboxylase carboxyl transferase subunit alpha: accA (Thiosp_01621); acetyl-CoA carboxylase carboxyl transferase subunit beta: accD (Thiosp_02558); acetyl-CoA carboxylase biotin carboxyl carrier protein: accB (Thiosp_01173).
  Propenoyl-CoA <=> Propanoyl-CoA. Propanoyl-CoA + NADP+ <=> Propenoyl-CoA + NADPH + H+ (R00919, EC 1.3.1.-). Catalysed by acrylyl-CoA reductase (NADPH): acuI (Thiosp_03753).
  4-Hydroxy-2-oxopentanoate <=> Pyruvate + Acetaldehyde. Acetaldehyde + Pyruvate <=> 4-Hydroxy-2-oxopentanoate (R00750, EC 4.1.3.39). Catalysed by 4-hydroxy 2-oxovalerate aldolase: Thiosp_00757.
  Oxaloacetate + Acetyl-CoA <=> Citrate. Citrate + CoA <=> Acetyl-CoA + H2O + Oxaloacetate (R00351, EC 2.3.3.1, 2.3.3.5). Catalysed by citrate synthase: gltA2 (Thiosp_00079), gltA (Thiosp_03328); 2-methylcitrate synthase: prpC (Thiosp_00681).
  Isocitrate <=> Oxalosuccinate. Isocitrate + NADP+ <=> Oxalosuccinate + NADPH + H+ (R01899, EC 1.1.1.42). Catalysed by isocitrate dehydrogenase: icd.
  Oxalosuccinate <=> 2-Oxoglutarate. Oxalosuccinate <=> 2-Oxoglutarate + CO2 (R00268, EC 1.1.1.42). Catalysed by isocitrate dehydrogenase: icd.
  2-Oxoglutarate <=> L-Glutamate. L-Glutamate + NADP+ + H2O <=> 2-Oxoglutarate + Ammonia + NADPH + H+ (R00248, EC 1.4.1.13, 1.4.1.3). Catalysed by glutamate dehydrogenase (NAD(P)+): gdhA (Thiosp_02770); glutamate synthase (NADPH) small chain: gltD (Thiosp_04701).
  5-Aminopentanoate <=> 5-Oxopentanoate. 5-Aminopentanoate + 2-Oxoglutarate <=> 5-Oxopentanoate + L-Glutamate (R02274, EC 2.6.1.48). Catalysed by 5-aminovalerate/4-aminobutyrate aminotransferase: gabT (Thiosp_04533).
  5-Oxopentanoate <=> Glutarate. 5-Oxopentanoate + NAD+ + H2O <=> Glutarate + NADH + H+ (R02401, EC 1.2.1.20). Catalysed by succinate-semialdehyde dehydrogenase / glutarate-semialdehyde dehydrogenase: gabD1 (Thiosp_01213), sad_1 (Thiosp_01763), sad_2 (Thiosp_02212).
  Glycine <=> L-Serine. 5,10-Methylenetetrahydrofolate + Glycine + H2O <=> Tetrahydrofolate + L-Serine (R00945, EC 2.1.2.1). Catalysed by glycine hydroxymethyltransferase: glyA2 (Thiosp_02576).
  Hydroxypyruvate <=> D-Glycerate. D-Glycerate + NAD+ <=> Hydroxypyruvate + NADH + H+ (R01388, EC 1.1.1.29). Catalysed by glycerate dehydrogenase: hprA_1 (Thiosp_02730).
  D-Glycerate <=> 2-Phospho-D-glycerate. D-Glycerate + ATP <=> 2-Phospho-D-glycerate + ADP (R08572, EC 2.7.1.165). Catalysed by glycerate 2-kinase: garK (Thiosp_00390).
  2-Phospho-D-glycerate <=> Phosphoenolpyruvate. 2-Phospho-D-glycerate <=> Phosphoenolpyruvate + H2O (R00658, EC 4.2.1.11). Catalysed by enolase 1/2/3: eno (Thiosp_02307).
  trans-Cinnamate <=> cis-3-(3-Carboxyethenyl)-3,5-cyclohexadiene-1,2-diol. trans-Cinnamate + Oxygen + NADH + H+ <=> cis-3-(3-Carboxyethenyl)-3,5-cyclohexadiene-1,2-diol + NAD+ (R06783, EC 1.14.12.19). Catalysed by 3-phenylpropionate/trans-cinnamate dioxygenase ferredoxin component: carAc (Thiosp_00630).
  Phenylacetic acid <=> Phenylacetyl-CoA. ATP + Phenylacetic acid + CoA <=> AMP + Diphosphate + Phenylacetyl-CoA (R02539, EC 6.2.1.30). Catalysed by phenylacetate-CoA ligase: Thiosp_03588, Thiosp_03590.
  Acetate <=> Acetyl-CoA. ATP + Acetate + CoA <=> AMP + Diphosphate + Acetyl-CoA (R00235, EC 6.2.1.1). Catalysed by acetyl-CoA synthetase: acsA (Thiosp_03629).
  10-Formyltetrahydrofolate <=> 5,10-Methenyltetrahydrofolate. 5,10-Methenyltetrahydrofolate + H2O <=> 10-Formyltetrahydrofolate + H+ (R01655, EC 3.5.4.9). Catalysed by methylenetetrahydrofolate dehydrogenase (NADP+) / methenyltetrahydrofolate cyclohydrolase: folD (Thiosp_02352).
  5,10-Methenyltetrahydrofolate <=> 5,10-Methylenetetrahydrofolate. 5,10-Methylenetetrahydrofolate + NADP+ <=> 5,10-Methenyltetrahydrofolate + NADPH (R01220, EC 1.5.1.5). Catalysed by methylenetetrahydrofolate dehydrogenase (NADP+) / methenyltetrahydrofolate cyclohydrolase: folD.
  5,10-Methylenetetrahydrofolate <=> 5-Methyltetrahydrofolate. 5-Methyltetrahydrofolate + NAD+ <=> 5,10-Methylenetetrahydrofolate + NADH + H+ (R07168, EC 1.5.1.54). Catalysed by methylenetetrahydrofolate reductase (NADH): metF (Thiosp_00923).
  L-Aspartate <=> 4-Phospho-L-aspartate. ATP + L-Aspartate <=> ADP + 4-Phospho-L-aspartate (R00480, EC 2.7.2.4). Catalysed by aspartate kinase: lysC (Thiosp_03104).
  4-Phospho-L-aspartate <=> L-Aspartate 4-semialdehyde. L-Aspartate 4-semialdehyde + Orthophosphate + NADP+ <=> 4-Phospho-L-aspartate + NADPH + H+ (R02291, EC 1.2.1.11). Catalysed by aspartate-semialdehyde dehydrogenase: asd (Thiosp_02552).
  D-Fructose 6-phosphate <=> D-Fructose 1,6-bisphosphate. ATP + D-Fructose 6-phosphate <=> ADP + D-Fructose 1,6-bisphosphate (R00756, EC 2.7.1.11). Catalysed by ATP-dependent phosphofructokinase / diphosphate-dependent phosphofructokinase: pfp (Thiosp_04384).
  Adenylyl sulfate <=> 3'-Phosphoadenylyl sulfate. ATP + Adenylyl sulfate <=> ADP + 3'-Phosphoadenylyl sulfate (R00509, EC 2.7.1.25). Catalysed by adenylylsulfate kinase: cysC (Thiosp_02505).
  Hydroxylamine <=> Nitrite. Hydroxylamine + H2O + 4 Ferricytochrome c <=> Nitrite + 4 Ferrocytochrome c + 5 H+ (R10164, EC 1.7.2.6). Catalysed by hydroxylamine dehydrogenase: hao1_1 (Thiosp_01677).
  Thiosulfate <=> Sulfate. Thiosulfate + 5 H2O + 8 Ferricytochrome c <=> 2 Sulfate + 8 Ferrocytochrome c + 10 H+ (R10151). Catalysed by L-cysteine S-thiosulfotransferase: soxA (Thiosp_02372); L-cysteine S-thiosulfotransferase: soxX (Thiosp_02371); S-sulfosulfanyl-L-cysteine sulfohydrolase: soxB (Thiosp_02368); sulfur-oxidizing protein SoxY: Thiosp_00502; sulfur-oxidizing protein SoxZ: soxZ (Thiosp_00503).
  Hydrogen sulfide <=> Sulfur. Hydrogen sulfide + 2 Ferricytochrome c <=> Sulfur + 2 Ferrocytochrome c + 2 H+ (R09499, EC 1.8.2.3). Catalysed by sulfide dehydrogenase [flavocytochrome c] flavoprotein chain: fccB_1 (Thiosp_00360), fccB_2 (Thiosp_00839), fccB_3 (Thiosp_01680); cytochrome subunit of sulfide dehydrogenase: fccA_1 (Thiosp_00359), fccA_2 (Thiosp_00840), fccA_3 (Thiosp_01681).
  2-Methylcitrate <=> (Z)-But-2-ene-1,2,3-tricarboxylate. 2-Methylcitrate <=> (Z)-But-2-ene-1,2,3-tricarboxylate + H2O (R04424, EC 4.2.1.79). Catalysed by 2-methylcitrate dehydratase: prpD (Thiosp_00680).
  (Z)-But-2-ene-1,2,3-tricarboxylate <=> (2S,3R)-3-Hydroxybutane-1,2,3-tricarboxylate. (2S,3R)-3-Hydroxybutane-1,2,3-tricarboxylate <=> (Z)-But-2-ene-1,2,3-tricarboxylate + H2O (R04425, EC 4.2.1.99). Catalysed by aconitate hydratase A / 2-methylisocitrate dehydratase: acnA.

The pathway described above: Microbial metabolism in diverse environments - Thiorhodovibrio litoralis
KEGG pathway tlr01120
Class: Pathway map
